One subsystem of AGORA2 Staphylococcus epidermidis M23864W2grey, a genome-scale metabolic model of Staphylococcus epidermidis M23864W2grey, version 2.01: 11 reactions and 7 genes.

1. Cobinamide adenyltransferase, EC 2.5.1.17
   ATP + Cobinamide + H+ <-> Adenosyl cobinamide + triphosphate(5-)  (cytosol)

2. Adenosyl cobinamide kinase, EC 2.7.1.156
   Adenosyl cobinamide + ATP -> Adenosyl cobinamide phosphate + ADP + H+  (cytosol)
   Genes: HMPREF0794_RS07310 or EQW00_RS03080 [WP_002456635.1]

3. Adenosyl cobinamide phosphate guanyltransferase, EC 2.7.1.156
   Adenosyl cobinamide phosphate + GTP + H+ -> Adenosine-GDP-cobinamide + Diphosphate  (cytosol)

4. Adenosylcobalamin 5-phosphate synthase, EC 3.1.3.73
   Adenosine-GDP-cobinamide + N1-(alpha-D-ribosyl)-5,6-dimethylbenzimidazole -> Adenosylcobalamin + GMP + H+  (cytosol)

5. Adenosyl cobinamide kinase (GTP), EC 2.7.1.156
   Adenosyl cobinamide + GTP -> Adenosyl cobinamide phosphate + GDP + H+  (cytosol)
   Genes: EQW00_RS03080 [WP_002456635.1] or HMPREF0794_RS07310

6. Oxygen Independent coproporphyrinogen-III oxidase, EC 1.3.99.22
   2 S-Adenosyl-L-methionine + Coproporphyrinogen III -> 2 CO2 + 2 5-Deoxyadenosine + 2 L-methionine + Protoporphyrinogen IX  (cytosol)

7. alpha-ribazole 5-phosphate phosphatase, EC 3.1.3.-
   N1-(5-Phospho-alpha-D-ribosyl)-5,6-dimethylbenzimidazole + H2O -> phosphate + N1-(alpha-D-ribosyl)-5,6-dimethylbenzimidazole  (cytosol)

8. S adenosyl L methionine uroporphyrinogen III C methyltransferase
   S-Adenosyl-L-methionine + Uroporphyrinogen III <-> S-Adenosyl-L-homocysteine + H+ + Precorrin 1  (cytosol)
   Genes: HMPREF0794_RS06140 or HMPREF0794_RS07030

9. S adenosyl L methionine precorrin 1 C methyltransferase
   S-Adenosyl-L-methionine + Precorrin 1 <-> S-Adenosyl-L-homocysteine + dihydrosirohydrochlorin  (cytosol)
   Genes: HMPREF0794_RS07030 or HMPREF0794_RS06140

10. sirohydrochlorin dehydrogenase (NAD), EC 1.3.1.76, 2.1.1.107
   dihydrosirohydrochlorin + NAD+ -> H+ + NADH + sirohydrochlorin  (cytosol)
   Genes: 525375.3.698_2.peg or 525375.3.902_1.peg or 525375.3.903_2.peg

11. sirohydrochlorin ferrochelatase, EC 2.1.1.107, 1.3.1.76, 4.99.1.4
   Fe2+ + sirohydrochlorin -> 3 H+ + Siroheme  (cytosol)

Genes: HMPREF0794_RS07310, EQW00_RS03080, HMPREF0794_RS07030, HMPREF0794_RS06140, 525375.3.698_2.peg, 525375.3.902_1.peg, 525375.3.903_2.peg

Subsystem: Vitamin B12 metabolism